Reactions with no subsystem in Clostridium botulinum (strain Eklund 17B / Type B) (part 1 of 5)
Subsystem of Path2Models BMID000000140673, a genome-scale metabolic model of Clostridium botulinum (strain Eklund 17B / Type B). It holds 652 reactions and 415 genes.

1. Glycerol hydro-lyase, EC 4.2.1.30
   H2O + lactaldehyde <=> alditol  (intracellular)
   Genes: CLL_A2103 or CLL_A2104 or CLL_A2105

2. R07464
   4-methyl-5-(2-phosphonatooxyethyl)thiazole(2-) <=> C15815 + 1-deoxy-D-xylulose 5-phosphate(2-) + L-tyrosine zwitterion  (intracellular)
   Genes: CLL_A1999

3. RXN-14007
   1-methylthio-xylulose 5-phosphate: C6H11O7PS + 2 H(+) <=> 1-deoxy-D-xylulose 5-phosphate(2-) + methanethiol  (intracellular)

4. O-acetyl-L-homoserine:methanethiol 3-amino-3-carboxypropyltransferase, EC 2.5.1.49, 4.2.99.10
   H(+) + acetate + L-methionine zwitterion <=> methanethiol + O-acetyl-L-homoserine zwitterion  (intracellular)
   Genes: MetaCyc_GJ4H_346_MONOMER

5. MNXR24802_i, EC 2.8.1.10
   2-iminoacetate + 1-deoxy-D-xylulose 5-phosphate(2-) + a thiocarboxy-adenylated-[ThiS-Protein] <=> a ThiS sulfur-carrier protein + 2 H2O + (R,Z)- 2-(2-carboxy-4-methylthiazol-5(2H)-ylidene)ethyl phosphate  (intracellular)

6. MNXR24017_i, EC 2.7.7.73
   diphosphate(3-) + a carboxy-adenylated-[ThiS sulfur-carrier protein] <=> a ThiS sulfur-carrier protein + ATP  (intracellular)

7. MNXR62641_i, EC 2.5.1.3
   2 H(+) + 2-Methyl-4-amino-5-hydroxymethylpyrimidine diphosphate + (R,Z)- 2-(2-carboxy-4-methylthiazol-5(2H)-ylidene)ethyl phosphate <=> diphosphate(3-) + CO(2) + thiamine(1+) monophosphate(2-)  (intracellular)
   Genes: MetaCyc_GJ4H_3092_MONOMER

8. pyruvate:NAD+ 2-oxidoreductase (CoA-acetylating), EC 1.2.1.-, 1.2.1.51, 1.2.4.1, 1.8.1.4, 2.3.1.12
   CoA + pyruvate + NAD(+) <=> NADH(2-) + CO(2) + acetyl-CoA(4-)  (intracellular)
   Genes: CLL_A1453 or CLL_A1513 or CLL_A1841 or CLL_A2573 or CLL_A3389 or MetaCyc_GJ4H_3377_MONOMER

9. Acetyl-CoA:carbon-dioxide ligase (ADP-forming), EC 6.4.1.2
   acetyl-CoA(4-) + Carboxybiotin-carboxyl-carrier protein <=> malonyl-CoA(5-) + Holo-[carboxylase]  (intracellular)
   Genes: CLL_A1152 or CLL_A1154 or CLL_A1155 or CLL_A1156

10. biotin-carboxyl-carrier-protein:carbon-dioxide ligase (ADP-forming), EC 6.3.4.14
   ATP + bicarbonate + Holo-[carboxylase] <=> Carboxybiotin-carboxyl-carrier protein + ADP + phosphate  (intracellular)
   Genes: CLL_A1154 or CLL_A1152 or CLL_A1155 or CLL_A1156

11. Tetrahydrosarcinapterin + Acetyl-CoA <=> 5-Methyl-H4SPT + CoA + CO, EC 2.3.1.-
   5,6,7,8-tetrahydrosarcinapterin + acetyl-CoA(4-) <=> 5-methyltetrahydrosarcinapterin(4-) + CoA + carbon monoxide(1+)  (intracellular)
   Genes: CLL_A0638 or CLL_A3327

12. MNXR61852_i, EC 6.4.1.2
   H(+) + ADP + phosphate + malonyl-CoA <=> acetyl-CoA(4-) + ATP + bicarbonate  (intracellular)
   Genes: MetaCyc_GJ4H_1146_MONOMER or MetaCyc_GJ4H_1148_MONOMER or MetaCyc_GJ4H_1149_MONOMER or MetaCyc_GJ4H_1150_MONOMER

13. MNXR20175_i, EC 6.3.4.14
   H(+) + a carboxylated-biotinylated [BCCP dimer] + ADP + phosphate <=> ATP + bicarbonate + a biotinylated [BCCP dimer]  (intracellular)

14. MNXR6776_i, EC 4.1.1.31
   oxaloacetate + phosphate <=> bicarbonate + phosphoenolpyruvate  (intracellular)

15. R07641, EC 6.3.4.16, 6.3.5.5
   2 H(+) + carbamoyl phosphate(2-) + 2 ADP + phosphate <=> NH4(+) + 2 ATP + bicarbonate  (intracellular)
   Genes: MetaCyc_GJ4H_3228_MONOMER or MetaCyc_GJ4H_69_MONOMER or MetaCyc_GJ4H_70_MONOMER

16. Cystathionine L-homocysteine-lyase (deaminating), EC 4.4.1.8
   H2O + cystathionine <=> homocysteine zwitterion + NH4(+) + pyruvate  (intracellular)
   Genes: CLL_A3320

17. MNXR24109_i, EC 3.5.4.-
   H2O + [tRNAArg2]-adenosine34 <=> NH4(+) + [tRNAArg2]-inosine34  (intracellular)
   Genes: MetaCyc_GJ4H_3440_MONOMER

18. MNXR37072_i, EC 4.4.1.-
   H2O + cystine zwitterion <=> NH4(+) + pyruvate + 3-disulfanyl-L-alanine zwitterion  (intracellular)
   Genes: MetaCyc_GJ4H_3308_MONOMER

19. RXN-14033
   alpha-aminobutyric acid + H2O <=> 2-oxobutanoate + NH4(+) + 2 H(+)  (intracellular)
   Genes: MetaCyc_GJ4H_3308_MONOMER

20. MNXR5580_i, EC 4.4.1.1
   NH4(+) + 2-oxobutanoate <=> L-homoserine zwitterion  (intracellular)
   Genes: MetaCyc_GJ4H_3308_MONOMER

21. RXN-14049
   L-homoserine zwitterion <=> H(+) + 2-aminobut-2-enoate: C4H6NO2 + H2O  (intracellular)
   Genes: MetaCyc_GJ4H_3308_MONOMER

22. RXN-14048
   L-cystathionine dizwitterion <=> H(+) + 2-aminobut-2-enoate: C4H6NO2 + L-cysteine zwitterion  (intracellular)
   Genes: MetaCyc_GJ4H_3308_MONOMER

23. O3-acetyl-L-serine:thiosulfate 2-amino-2-carboxyethyltransferase (reducing, L-cysteine-forming), EC 2.5.1.47, 2.5.1.49, 4.2.99.8
   H(+) + thioredoxin + trioxidosulfanidosulfate(1-) + O-acetyl-L-serine zwitterion <=> thioredoxin disulfide + acetate + L-cysteine zwitterion + HSO(3)(-)  (intracellular)
   Genes: CLL_A1571 or CLL_A3080 or CLL_A3318 or CLL_A0347

24. O3-Acetyl-L-serine acetate-lyase (adding hydrogen sulfide), EC 2.5.1.47
   2 H(+) + acetate + L-selenocysteine zwitterion <=> H(+) + O-acetyl-L-serine zwitterion + hydrogen selenide  (intracellular)
   Genes: MetaCyc_GJ4H_346_MONOMER or MetaCyc_GJ4H_3306_MONOMER or MetaCyc_GJ4H_1562_MONOMER or MetaCyc_GJ4H_3068_MONOMER

25. MNXR58194_i, EC 2.8.3.12
   3 H(+) + acetate + 2-Hydroxyglutaryl-CoA <=> 4 H(+) + acetyl-CoA(4-) + (R)-2-hydroxyglutarate  (intracellular)

26. MNXR583_i, EC 1.1.1.-
   H(+) + NADH(2-) + 2-oxoglutarate <=> (R)-2-hydroxyglutarate + NAD(+)  (intracellular)

27. 2-Oxoglutarate dehydrogenase complex, EC 1.2.1.52, 1.2.4.2, 1.8.1.4, 2.3.1.61
   CoA + 2-oxoglutarate + NAD(+) <=> NADH(2-) + CO(2) + succinyl-CoA(5-)  (intracellular)
   Genes: CLL_A3389

28. 2-oxoglutarate:[dihydrolipoyllysine-residue succinyltransferase]-lipoyllysine 2-oxidoreductase (decarboxylating, acceptor-succinylating), EC 1.2.4.2
   2 H(+) + 2-oxoglutarate + Enzyme N6-(lipoyl)lysine <=> CO(2) + [Dihydrolipoyllysine-residue succinyltransferase] S-succinyldihydrolipoyllysine  (intracellular)
   Genes: CLL_A3389

29. RXN-13158.c, EC 1.1.1.85
   NAD(+) + (2R,3S)-3-isopropylmalate(2-) <=> NADH(2-) + CO(2) + 4-methyl-2-oxopentanoate  (intracellular)
   Genes: CLL_A0324 or MetaCyc_GJ4H_322_MONOMER

30. MNXR63788_i, EC 2.3.1.41
   H(+) + a palmitoyl-[acp] + malonyl-CoA <=> a 3-oxo-stearoyl-[acp] + CoA + CO(2)  (intracellular)
   Genes: MetaCyc_GJ4H_1140_MONOMER or MetaCyc_GJ4H_1145_MONOMER

31. RXN3O-1803
   a palmitoyl-[acp] + a malonyl-[acp] <=> a 3-oxo-stearoyl-[acp] + CO(2) + holo-[acyl-carrier protein]  (intracellular)

32. MNXR23932_i, EC 1.1.1.100
   H(+) + a 3-oxo-stearoyl-[acp] + NADPH <=> a (R)-3-hydroxystearoyl-[acp] + NADP(+)  (intracellular)

33. MNXR23933_i, EC 4.2.1.59
   a trans-octadec-2-enoyl-[acp] + H2O <=> a (R)-3-hydroxystearoyl-[acp]  (intracellular)

34. MNXR62989_i, EC 1.1.1.100
   H(+) + NADPH + 3-oxo-docosapentaenoyl-CoA <=> NADP(+) + 3-hydroxy-docosapentaenoyl-CoA  (intracellular)
   Genes: MetaCyc_GJ4H_1081_MONOMER or MetaCyc_GJ4H_1144_MONOMER

35. MNXR21506_i, EC 1.1.1.100
   H(+) + a 3-oxo-glutaryl-[acp] methyl ester + NADPH <=> a 3R-hydroxyglutaryl-[acp] methyl ester + NADP(+)  (intracellular)
   Genes: MetaCyc_GJ4H_1081_MONOMER or MetaCyc_GJ4H_1144_MONOMER

36. MNXR19616_i, EC 1.1.1.100
   H(+) + NADPH + a 3-oxoacyl-[acp] <=> NADP(+) + a (3R)-3-hydroxyacyl-[acyl-carrier protein]  (intracellular)
   Genes: MetaCyc_GJ4H_1081_MONOMER or MetaCyc_GJ4H_1144_MONOMER

37. MNXR19611_i, EC 4.2.1.59
   H2O + a trans-2-enoyl-[acyl-carrier protein] <=> a (3R)-3-hydroxyacyl-[acyl-carrier protein]  (intracellular)

38. MNXR23888_i, EC 1.1.1.100
   H(+) + a 3-oxo-petroslinoyl-[acp] + NADPH <=> a (R)-3-hydroxypetroselinoyl-[acp] + NADP(+)  (intracellular)

39. MNXR64039_i, EC 1.1.1.100
   H(+) + a cis-delta13-3-oxo-C32:1-[acp] + NADPH <=> a cis-delta13-3-hydroxyC32:1-[acp] + NADP(+)  (intracellular)

40. MNXR64051_i, EC 1.1.1.100
   H(+) + a cis-delta15-3-oxo-C34:1-[acp] + NADPH <=> a cis-delta15-3-hydroxyC34:1-[acp] + NADP(+)  (intracellular)

41. MNXR64059_i, EC 1.1.1.100
   H(+) + a cis,cis-delta19,37-3-oxo-C56:2-[acp] + NADPH <=> a cis,cis-delta19,37-3-hydroxy-C56:2-[acp] + NADP(+)  (intracellular)
   Genes: MetaCyc_GJ4H_1081_MONOMER or MetaCyc_GJ4H_1144_MONOMER

42. MNXR64065_i, EC 1.1.1.100
   H(+) + a cis,cis-delta15,27-3-oxo-C46:2-[acp] + NADPH <=> a cis,cis-delta15,27-3-hydroxyC46:2-[acp] + NADP(+)  (intracellular)
   Genes: MetaCyc_GJ4H_1081_MONOMER or MetaCyc_GJ4H_1144_MONOMER

43. MNXR64073_i, EC 1.1.1.100
   H(+) + a cis,cis-delta9,27-3-oxo-C46:2-[acp] + NADPH <=> a cis,cis-delta9,27-3-hydroxyC46:2-[acp] + NADP(+)  (intracellular)
   Genes: MetaCyc_GJ4H_1081_MONOMER or MetaCyc_GJ4H_1144_MONOMER

44. MNXR64052_i, EC 1.1.1.100
   H(+) + a cis-delta7-3-oxo-C26:1-[acp] + NADPH <=> a cis-delta7-3-hydroxyC26:1-[acp] + NADP(+)  (intracellular)

45. MNXR23878_i, EC 1.1.1.100
   H(+) + NADPH + a 3-oxo-myristoyl-[acp] <=> NADP(+) + an (3R)-3-hydroxymyristoyl-[acp]  (intracellular)

46. MNXR23879_i, EC 4.2.1.59
   H2O + a trans tetradec-2-enoyl-[acp] <=> an (3R)-3-hydroxymyristoyl-[acp]  (intracellular)
   Genes: MetaCyc_GJ4H_1147_MONOMER

47. MNXR24130_i, EC 1.1.1.100
   H(+) + a 3-oxo-cis-Δ5-dodecenoyl-[acp] + NADPH <=> a 3R-hydroxy cis Δ5-dodecenoyl-[acp] + NADP(+)  (intracellular)
   Genes: MetaCyc_GJ4H_1081_MONOMER or MetaCyc_GJ4H_1144_MONOMER

48. MNXR24131_i, EC 4.2.1.59
   a trans-Δ3-cis-Δ5-dodecenoyl-[acp] + H2O <=> a 3R-hydroxy cis Δ5-dodecenoyl-[acp]  (intracellular)

49. MNXR64011_i, EC 1.1.1.100
   H(+) + a cis,cis-delta13,31-3-oxo-C50:2-[acp] + NADPH <=> a cis,cis-delta13,31-3-hydroxy C50:2-[acp] + NADP(+)  (intracellular)
   Genes: MetaCyc_GJ4H_1081_MONOMER or MetaCyc_GJ4H_1144_MONOMER

50. MNXR24442_i, EC 1.1.1.100
   NADPH + a 3-oxo-behenoyl-[acp] <=> NADP(+) + a (R)-3-hydroxybehenoyl-[acp]  (intracellular)
   Genes: MetaCyc_GJ4H_1081_MONOMER or MetaCyc_GJ4H_1144_MONOMER

51. MNXR23868_i, EC 1.1.1.100
   H(+) + NADPH + a 3-oxo-octanoyl-[acp] <=> a (R)-3-hydroxyoctanoyl-[acp] + NADP(+)  (intracellular)

52. MNXR20007_i, EC 4.2.1.59
   H2O + a trans oct-2-enoyl-[acp] <=> a (R)-3-hydroxyoctanoyl-[acp]  (intracellular)

53. MNXR64037_i, EC 1.1.1.100
   H(+) + a cis,cis-delta9,21-3-oxo-C40:2-[acp] + NADPH <=> a cis,cis-delta9,21-3-hydroxyC40:2-[acp] + NADP(+)  (intracellular)
   Genes: MetaCyc_GJ4H_1081_MONOMER or MetaCyc_GJ4H_1144_MONOMER

54. MNXR23871_i, EC 1.1.1.100
   H(+) + NADPH + a 3-oxo-decanoyl-[acp] <=> NADP(+) + an (R)-3-hydroxydecanoyl-[acp]  (intracellular)

55. MNXR20342_i, EC 4.2.1.59
   H2O + a trans-Δ2-decenoyl-[acp] <=> an (R)-3-hydroxydecanoyl-[acp]  (intracellular)

56. MNXR64025_i, EC 1.1.1.100
   H(+) + a cis,cis-delta17,35-3-oxo-C54:2-[acp] + NADPH <=> a cis,cis-delta17,35-3-hydroxyC54:2-[acp] + NADP(+)  (intracellular)
   Genes: MetaCyc_GJ4H_1081_MONOMER or MetaCyc_GJ4H_1144_MONOMER

57. MNXR64058_i, EC 1.1.1.100
   H(+) + a cis,cis-delta5,17-3-oxo-C36:2-[acp] + NADPH <=> a cis,cis-delta5,17-3-hydroxyC36:2[acp] + NADP(+)  (intracellular)
   Genes: MetaCyc_GJ4H_1081_MONOMER or MetaCyc_GJ4H_1144_MONOMER

58. MNXR23874_i, EC 1.1.1.100
   H(+) + NADPH + a 3-oxo-dodecanoyl-[acp] <=> a (R)-3-hydroxydodecanoyl-[acp] + NADP(+)  (intracellular)

59. MNXR23875_i, EC 4.2.1.59
   H2O + a trans dodec-2-enoyl-[acp] <=> a (R)-3-hydroxydodecanoyl-[acp]  (intracellular)

60. MNXR64075_i, EC 1.1.1.100
   H(+) + a cis,cis-delta11,23-3-oxo-C42:2-[acp] + NADPH <=> a cis,cis-delta11,23-3-hydroxyC42:2-[acp] + NADP(+)  (intracellular)
   Genes: MetaCyc_GJ4H_1081_MONOMER or MetaCyc_GJ4H_1144_MONOMER

61. MNXR23861_i, EC 1.1.1.100
   H(+) + NADPH + an acetoacetyl-[acp] <=> NADP(+) + a (R)-3-hydroxybutanoyl-[acp]  (intracellular)
   Genes: MetaCyc_GJ4H_1081_MONOMER or MetaCyc_GJ4H_1144_MONOMER

62. MNXR20006_i, EC 4.2.1.59
   H2O + a crotonyl-[acp] <=> a (R)-3-hydroxybutanoyl-[acp]  (intracellular)

63. MNXR62733_i, EC 1.1.1.100
   H(+) + NADPH + 3-oxo-eicosatrienoyl-CoA <=> NADP(+) + 3-hydroxy-eicosatrienoyl-CoA  (intracellular)
   Genes: MetaCyc_GJ4H_1081_MONOMER or MetaCyc_GJ4H_1144_MONOMER

64. MNXR64086_i, EC 1.1.1.100
   H(+) + a cis-delta17-3-oxo-C36:1-[acp] + NADPH <=> a cis-delta17-3-hydroxyC36:1-[acp] + NADP(+)  (intracellular)

65. MNXR23864_i, EC 1.1.1.100
   H(+) + NADPH + a 3-oxo-hexanoyl-[acp] <=> an (R)-3-hydroxyhexanoyl-[acp] + NADP(+)  (intracellular)

66. MNXR23865_i, EC 4.2.1.59
   H2O + a trans hex-2-enoyl-[acp] <=> an (R)-3-hydroxyhexanoyl-[acp]  (intracellular)

67. MNXR20969_i, EC 1.1.1.100
   H(+) + a 3-oxo-cis-Δ9-hexadecenoyl-[acp] + NADPH <=> a 3R-hydroxy cis Δ9-hexadecenoyl-[acp] + NADP(+)  (intracellular)

68. MNXR20970_i, EC 4.2.1.59
   a 3R-hydroxy cis Δ9-hexadecenoyl-[acp] <=> a trans-Δ3-cis-Δ9-hexadecenoyl-[acp] + H2O  (intracellular)

69. MNXR20971_i, EC 1.3.1.10
   H(+) + a trans-Δ3-cis-Δ9-hexadecenoyl-[acp] + NADPH <=> NADP(+) + a palmitoleoyl-[acp]  (intracellular)

70. MNXR36778_i, EC 2.3.1.179
   a 3-oxo-cis-vaccenoyl-[acp] + CO(2) + holo-[acyl-carrier protein] <=> a palmitoleoyl-[acp] + a malonyl-[acp]  (intracellular)

71. MNXR37888_i, EC 3.1.2.14
   H2O + a palmitoleoyl-[acp] <=> H(+) + holo-[acyl-carrier protein] + palmitoleate  (intracellular)

72. acyl-ACP:1-acyl-sn-glycerol-3-phosphate 2-O-acyltransferase, EC 2.3.1.51
   a 1,2-diacylglycerol-3-phosphate + holo-[acyl-carrier protein] <=> 1-acyl-sn-glycerol 3-phosphate + acyl-[acyl-carrier protein]  (intracellular)
   Genes: MetaCyc_GJ4H_3456_MONOMER

73. MNXR63931_i, EC 2.3.1.51
   a 1,2-diacylglycerol-3-phosphate + holo-[acyl-carrier protein] <=> 1-acyl-sn-glycerol 3-phosphate + a 2,3,4-saturated fatty acyl-[acp]  (intracellular)

74. acyl-ACP:sn-glycerol-3-phosphate 1-O-acyltransferase, EC 2.3.1.15
   sn-glycerol 3-phosphate(2-) + acyl-[acyl-carrier protein] <=> 1-acyl-sn-glycerol 3-phosphate + holo-[acyl-carrier protein]  (intracellular)
   Genes: MetaCyc_GJ4H_1232_MONOMER or MetaCyc_GJ4H_3065_MONOMER

75. MNXR38007_i, EC 2.3.1.51
   1-palmitoyl-sn-glycerol 3-phosphate + a palmitoyl-[acp] <=> dipalmitoyl phosphatidate + holo-[acyl-carrier protein]  (intracellular)

76. MNXR37413_i, EC 2.3.1.41
   a 3-oxo-pimelyl-[acp] methyl ester + CO(2) + holo-[acyl-carrier protein] <=> a glutaryl-[acp] methyl ester + a malonyl-[acp]  (intracellular)
   Genes: MetaCyc_GJ4H_1140_MONOMER or MetaCyc_GJ4H_1145_MONOMER

77. MNXR64084_i, EC 2.3.1.41
   a cis-delta15-C34:1-[acp] + a malonyl-[acp] <=> a cis-delta17-3-oxo-C36:1-[acp] + CO(2) + holo-[acyl-carrier protein]  (intracellular)
   Genes: MetaCyc_GJ4H_1140_MONOMER or MetaCyc_GJ4H_1145_MONOMER

78. MNXR37315_i, EC 2.3.1.41
   a 3-oxo-cis-Δ7-tetradecenoyl-[acp] + CO(2) + holo-[acyl-carrier protein] <=> a cis-Δ5-dodecenoyl-[acp] + a malonyl-[acp]  (intracellular)
   Genes: MetaCyc_GJ4H_1140_MONOMER or MetaCyc_GJ4H_1145_MONOMER

79. MNXR24132_i, EC 1.3.1.10
   H(+) + a trans-Δ3-cis-Δ5-dodecenoyl-[acp] + NADPH <=> a cis-Δ5-dodecenoyl-[acp] + NADP(+)  (intracellular)

80. MNXR62742_i, EC 1.1.1.100
   H(+) + NADPH + a 3-oxo-docosapentaenoyl [acp] <=> NADP(+) + 3R-hydroxy-docosapentaenoyl [acp]  (intracellular)

81. MNXR64056_i, EC 1.1.1.100
   H(+) + a cis,cis-delta7,25-3-oxo-C44:2-[acp] + NADPH <=> a cis,cis-delta7,25-3-hydroxyC44:2-[acp] + NADP(+)  (intracellular)
   Genes: MetaCyc_GJ4H_1081_MONOMER or MetaCyc_GJ4H_1144_MONOMER

82. MNXR64080_i, EC 1.1.1.100
   H(+) + a cis-delta5-3-oxo-C24:1-[acp] + NADPH <=> a cis-delta5-3-hydroxyC24:1-[acp] + NADP(+)  (intracellular)

83. MNXR64017_i, EC 1.1.1.100
   H(+) + a cis,cis-delta15,33-3-oxo-C52:2-[acp] + NADPH <=> a cis,cis-delta15,33-3-hydroxy C52:2-[acp] + NADP(+)  (intracellular)
   Genes: MetaCyc_GJ4H_1081_MONOMER or MetaCyc_GJ4H_1144_MONOMER

84. MNXR64024_i, EC 1.1.1.100
   H(+) + a cis,cis-delta5,23-3-oxo-C42:2-[acp] + NADPH <=> a cis,cis-delta5,23-3-hydroxyC42:2-[acp] + NADP(+)  (intracellular)
   Genes: MetaCyc_GJ4H_1081_MONOMER or MetaCyc_GJ4H_1144_MONOMER

85. MNXR64091_i, EC 1.1.1.100
   H(+) + a cis,cis-delta19,31-3-oxo-C50:2-[acp] + NADPH <=> a cis,cis-delta19,31-3-hydroxyC50:2-[acp] + NADP(+)  (intracellular)
   Genes: MetaCyc_GJ4H_1081_MONOMER or MetaCyc_GJ4H_1144_MONOMER

86. MNXR21510_i, EC 1.1.1.100
   H(+) + a 3-oxo-pimelyl-[acp] methyl ester + NADPH <=> a 3R-hydroxypimelyl-[acp] methyl ester + NADP(+)  (intracellular)

87. MNXR64040_i, EC 1.1.1.100
   H(+) + a cis,cis-delta7,19-3-oxo-C38:2-[acp] + NADPH <=> a cis,cis-delta7,19-3-hydroxyC38:2-[acp] + NADP(+)  (intracellular)
   Genes: MetaCyc_GJ4H_1081_MONOMER or MetaCyc_GJ4H_1144_MONOMER

88. MNXR64074_i, EC 1.1.1.100
   H(+) + a cis,cis-delta21,39-3-oxo-C58:2-[acp] + NADPH <=> a cis,cis-delta21,39-3-hydroxyC58:2-[acp] + NADP(+)  (intracellular)
   Genes: MetaCyc_GJ4H_1081_MONOMER or MetaCyc_GJ4H_1144_MONOMER

89. MNXR64085_i, EC 1.1.1.100
   H(+) + a cis,cis-delta11,29-3-oxo-C48:2-[acp] + NADPH <=> a cis,cis-delta11,29-3-hydroxy C48:2-[acp] + NADP(+)  (intracellular)
   Genes: MetaCyc_GJ4H_1081_MONOMER or MetaCyc_GJ4H_1144_MONOMER

90. MNXR20965_i, EC 1.1.1.100
   H(+) + a 3-oxo-cis-Δ7-tetradecenoyl-[acp] + NADPH <=> a 3R-hydroxy cis Δ7-tetradecenoyl-[acp] + NADP(+)  (intracellular)
   Genes: MetaCyc_GJ4H_1081_MONOMER or MetaCyc_GJ4H_1144_MONOMER

91. MNXR20966_i, EC 4.2.1.59
   a 3R-hydroxy cis Δ7-tetradecenoyl-[acp] <=> a trans-Δ3-cis-Δ7-tetradecenoyl-[acp] + H2O  (intracellular)

92. MNXR20967_i, EC 1.3.1.10
   H(+) + a trans-Δ3-cis-Δ7-tetradecenoyl-[acp] + NADPH <=> a cis-Δ7-tetradecenoyl-[acp] + NADP(+)  (intracellular)

93. MNXR37316_i, EC 2.3.1.41
   a 3-oxo-cis-Δ9-hexadecenoyl-[acp] + CO(2) + holo-[acyl-carrier protein] <=> a cis-Δ7-tetradecenoyl-[acp] + a malonyl-[acp]  (intracellular)

94. MNXR64009_i, EC 2.3.1.41
   a cis-delta17-C36:1-[acp] + a malonyl-[acp] <=> a cis-delta19-3-oxo-C38:1-[acp] + CO(2) + holo-[acyl-carrier protein]  (intracellular)
   Genes: MetaCyc_GJ4H_1140_MONOMER or MetaCyc_GJ4H_1145_MONOMER

95. MNXR64012_i, EC 1.1.1.100
   H(+) + a cis-delta19-3-oxo-C38:1-[acp] + NADPH <=> a cis-delta19-3-hydroxyC38:1-[acp] + NADP(+)  (intracellular)

96. MNXR23892_i, EC 1.1.1.100
   H(+) + a 3-oxo-cis-vaccenoyl-[acp] + NADPH <=> a (R)-3-hydroxy-cis-vaccenoyl-[acp] + NADP(+)  (intracellular)

97. MNXR23893_i, EC 4.2.1.59
   a (R)-3-hydroxy-cis-vaccenoyl-[acp] <=> a cis-vaccen-2-enoyl-[acp] + H2O  (intracellular)

98. MNXR23894_i
   H(+) + a cis-vaccen-2-enoyl-[acp] + NADPH <=> a cis-vaccenoyl-[acp] + NADP(+)  (intracellular)

99. MNXR37890_i, EC 3.1.2.14
   H(+) + cis-vaccenate + holo-[acyl-carrier protein] <=> a cis-vaccenoyl-[acp] + H2O  (intracellular)

100. MNXR64031_i, EC 1.1.1.100
   H(+) + a cis,cis-delta13,25-3-oxo-C44:2-[acp] + NADPH <=> a cis,cis-delta13,25-3-hydroxyC44:2-[acp] + NADP(+)  (intracellular)
   Genes: MetaCyc_GJ4H_1081_MONOMER or MetaCyc_GJ4H_1144_MONOMER

101. MNXR64043_i, EC 1.1.1.100
   H(+) + a cis-delta21-3-oxo-C40:1-[acp] + NADPH <=> a cis-delta21-3-hydroxyC40:1-[acp] + NADP(+)  (intracellular)

102. MNXR23882_i, EC 1.1.1.100
   H(+) + NADPH + a 3-oxo-palmitoyl-[acp] <=> an (R)-3-hydroxypalmitoyl-[acp] + NADP(+)  (intracellular)

103. MNXR20008_i, EC 4.2.1.59
   H2O + a trans hexadecenoyl-[acp] <=> an (R)-3-hydroxypalmitoyl-[acp]  (intracellular)

104. MNXR64021_i, EC 1.1.1.100
   H(+) + a cis-delta11-3-oxo-C30:1-[acp] + NADPH <=> a cis-delta11-3-hydroxyC30:1-[acp] + NADP(+)  (intracellular)

105. MNXR64035_i, EC 1.1.1.100
   H(+) + a cis-delta9-3-oxo-C28:1-[acp] + NADPH <=> a cis-delta9-3-hydroxyC28:1-[acp] + NADP(+)  (intracellular)

106. MNXR64079_i, EC 1.1.1.100
   H(+) + a cis,cis-delta17,29-3-oxo-C48:2-[acp] + NADPH <=> a cis,cis-delta17,29-3-hydroxyC48:2-[acp] + NADP(+)  (intracellular)
   Genes: MetaCyc_GJ4H_1081_MONOMER or MetaCyc_GJ4H_1144_MONOMER

107. RXN-14040
   2 reduced ferredoxin + NADP(+) + H(+) <=> 2 oxidized ferredoxin + NADPH  (intracellular)
   Genes: MetaCyc_GJ4H_659_MONOMER or MetaCyc_GJ4H_3037_MONOMER or MetaCyc_GJ4H_3202_MONOMER

108. Ferredoxin:NADP+ oxidoreductase, EC 1.18.1.2
   H(+) + 2 reduced ferredoxin + NADP(+) <=> 2 oxidized ferredoxin + NADPH  (intracellular)

109. L-glutamate:ferredoxin oxidoreductase (deaminating), EC 1.4.7.1
   3 H(+) + NH4(+) + 2 reduced ferredoxin + 2-oxoglutarate <=> 2 oxidized ferredoxin + H2O + L-glutamate  (intracellular)
   Genes: MetaCyc_GJ4H_1042_MONOMER

110. MNXR61480_i, EC 1.2.7.3
   CO(2) + 2 reduced ferredoxin + succinyl-CoA <=> CoA + 2 oxidized ferredoxin + 2-oxoglutarate  (intracellular)

111. dTDP-4-amino-4,6-dideoxy-D-galactose:2-oxoglutarate aminotransferase, EC 2.6.1.-, 2.6.1.59
   dTDP-4-amino-4,6-dideoxy-D-galactose + 2-oxoglutarate <=> dTDP-4-dehydro-6-deoxy-alpha-D-glucose + L-glutamate  (intracellular)
   Genes: MetaCyc_GJ4H_3231_MONOMER

112. MNXR63614_i, EC 6.3.5.11
   2 H2O + 2 ATP + 2 L-glutamine zwitterion + cobyrinate <=> 3 H(+) + 2 ADP + 2 L-glutamate + 2 phosphate + cob(II)yrinic acid a,c diamide(4-)  (intracellular)
   Genes: MetaCyc_GJ4H_2927_MONOMER

113. MNXR62101_i, EC 1.16.8.1
   3 H(+) + flavin mononucleotide + 2 cob(I)yrinate a,c-diamide <=> FMNH2 + 2 cob(II)yrinic acid a,c diamide(4-)  (intracellular)

114. MNXR23444_i, EC 1.14.99.40
   H(+) + NADH(2-) + FMNH2 + dioxygen <=> 5,6-dimethylbenzimidazole + D-erythrose 4-phosphate(2-) + unknown + NAD(+)  (intracellular)

115. Dihydrolipoamide:NAD+ oxidoreductase, EC 1.8.1.4
   H(+) + NADH(2-) + lipoamide <=> (R)-dihydrolipoamide + NAD(+)  (intracellular)
   Genes: MetaCyc_GJ4H_3377_MONOMER

116. MNXR61473_i, EC 1.8.1.4
   H(+) + NADH(2-) + a [lipoyl-carrier protein] N6-lipoyl-L-lysine <=> a [lipoyl-carrier protein] N6-dihydrolipoyl-L-lysine + NAD(+)  (intracellular)
   Genes: MetaCyc_GJ4H_3377_MONOMER

117. MNXR23378_i, EC 1.8.1.4
   H(+) + NADH(2-) + a [glycine-cleavage complex H protein] N6-lipoyl-L-lysine <=> a [glycine-cleavage complex H protein] N6-dihydrolipoyl-L-lysine + NAD(+)  (intracellular)

118. MNXR20390_i, EC 2.1.2.10
   a [glycine-cleavage complex H protein] N6-aminomethyldihydrolipoyl-L-lysine + (6S)-5,6,7,8-tetrahydrofolate <=> a [glycine-cleavage complex H protein] N6-dihydrolipoyl-L-lysine + NH4(+) + (6R)-5,10-methylenetetrahydrofolate  (intracellular)

119. R09093
   (6R)-5,10-methylenetetrahydrofolate + H2O <=> formaldehyde + (6S)-5,6,7,8-tetrahydrofolate  (intracellular)

120. methanol:hydrogen-peroxide oxidoreductase, EC 1.11.1.21, 1.11.1.6, 1.11.1.7
   2 H2O + formaldehyde <=> methanol + hydrogen peroxide  (intracellular)
   Genes: CLL_A1367

121. MNXR62022_i, EC 3.1.1.61
   methanol + peptidyl-glutamate <=> a protein-L-glutamate--O5-methyl-ester + H2O  (intracellular)
   Genes: MetaCyc_GJ4H_792_MONOMER

122. MNXR61903_i, EC 2.1.1.80
   S-adenosyl-L-methionine + peptidyl-glutamate <=> a protein-L-glutamate--O5-methyl-ester + S-adenosyl-L-homocysteine  (intracellular)
   Genes: MetaCyc_GJ4H_793_MONOMER

123. S-adenosyl-L-methionine:tRNA 5-methylaminomethyl-2-thiouridine methyltransferase, EC 2.1.1.61
   H(+) + S-adenosyl-L-homocysteine + tRNA containing 5-methylaminomethyl-2-thiouridylate <=> S-adenosyl-L-methionine + a tRNA containing 5-aminomethyl-2-thiouridine  (intracellular)
   Genes: MetaCyc_GJ4H_1165_MONOMER

124. MNXR24120_i, EC 2.4.99.17
   2 H(+) + an epoxyqueuosine34 in tRNA + adenine + L-methionine zwitterion <=> a 7-aminomethyl-7-deazaguanosine34 in tRNA + S-adenosyl-L-methionine  (intracellular)
   Genes: MetaCyc_GJ4H_1018_MONOMER

125. MNXR63854_i, EC 2.4.2.29
   7-ammoniomethyl-7-deazaguanine + a guanine34 in tRNA <=> a 7-aminomethyl-7-deazaguanosine34 in tRNA + guanine  (intracellular)
   Genes: MetaCyc_GJ4H_1019_MONOMER

126. MNXR62085_i, EC 2.4.2.29
   H(+) + queuine + a guanine34 in tRNA <=> guanine + queuosine at position 34 of a tRNA  (intracellular)
   Genes: MetaCyc_GJ4H_1019_MONOMER

127. MNXR49556_i
   an epoxyqueuosine34 in tRNA <=> queuosine at position 34 of a tRNA  (intracellular)

128. MNXR24172_i, EC 3.2.2.1
   H2O + guanosine <=> aldehydo-D-ribose + guanine  (intracellular)
   Genes: MetaCyc_GJ4H_3010_MONOMER

129. MNXR6175_i, EC 3.2.2.3
   H2O + uridine <=> uracil + aldehydo-D-ribose  (intracellular)
   Genes: MetaCyc_GJ4H_3010_MONOMER

130. MNXR24255_i
   beta-D-ribose <=> aldehydo-D-ribose  (intracellular)

131. MNXR22786_i
   H(+) + ribose-1-arsenate + dihydrolipoate <=> lipoate + aldehydo-D-ribose + arsenite(1-)  (intracellular)
   Genes: MetaCyc_GJ4H_2282_MONOMER

132. MNXR5507_i, EC 3.2.2.-
   H2O + cytidine <=> aldehydo-D-ribose + cytosine  (intracellular)

133. MNXR62118_i, EC 2.7.1.15
   H(+) + ADP + D-ribose 5-phosphate <=> aldehydo-D-ribose + ATP  (intracellular)
   Genes: MetaCyc_GJ4H_1518_MONOMER

134. MNXR20082_i, EC 3.2.2.7
   H2O + adenosine <=> adenine + aldehydo-D-ribose  (intracellular)
   Genes: MetaCyc_GJ4H_3010_MONOMER

135. MNXR21667_i, EC 2.4.2.1
   5'-chloro-5'-deoxyadenosine + phosphate <=> 5-chloro-5-deoxyribose 1-phosphate + adenine  (intracellular)
   Genes: MetaCyc_GJ4H_2452_MONOMER or MetaCyc_GJ4H_1576_MONOMER or MetaCyc_GJ4H_1694_MONOMER or MetaCyc_GJ4H_2958_MONOMER

136. MNXR21687_i, EC 2.4.2.1
   5'-deoxy-5'-fluoroadenosine + phosphate <=> 5-fluoro-5-deoxy-D-ribose-1-phosphate + adenine  (intracellular)
   Genes: MetaCyc_GJ4H_2452_MONOMER or MetaCyc_GJ4H_1576_MONOMER or MetaCyc_GJ4H_1694_MONOMER or MetaCyc_GJ4H_2958_MONOMER

137. MNXR21688_i, EC 5.3.1.-
   5-fluoro-5-deoxy-D-ribose-1-phosphate <=> 5-fluoro-5-deoxy-d-ribulose-1-phosphate  (intracellular)